De Novo Triacylglycerol Biosynthesis TG(16:0/18:3(6Z,9Z,12Z)/22:4(7Z,10Z,13Z,16Z)) (SMP0017988, PW018863)

Organism: Homo sapiens
Category: Metabolic

Summary
A triglyceride (TG, triacylglycerol, TAG, or triacylglyceride) is an ester derived from glycerol and three fatty acids. Triglycerides are the main constituents of body fat in humans and other animals, as well as vegetable fat. They are also present in the blood to enable the bidirectional transference of adipose fat and blood glucose from the liver, and are a major component of human skin oils. (Wikipedia) De novo biosynthesis of triglycerides is also known as the phosphatidic acid pathway, and it is mainly associated with the liver and adipose tissue. All membrane-localized enzymes are coloured dark green in the image. First, dihydroxyacetone phosphate (or glycerone phosphate) from glycolysis is used by the cytosolic enzyme glycerol-3-phosphate dehydrogenase [NAD(+)] to synthesize sn-glycerol 3-phosphate. Second, the mitochondrial outer membrane enzyme glycerol-3-phosphate acyltransferase esterifies an acyl-group to the sn-1 position of sn-glycerol 3-phosphate to form 1-acyl-sn-glycerol 3-phosphate (lysophosphatidic acid or LPA). The next three steps are localized to the endoplasmic reticulum membrane. The enzyme 1-acyl-sn-glycerol-3-phosphate acyltransferase converts LPA into phosphatidic acid (1,2-diacyl-sn-glycerol 3-phosphate) by esterifying an acyl-group to the sn-2 position of the glycerol backbone. Next, magnesium-dependent phosphatidate phosphatase catalyzes the conversion of phosphatidic acid into diacylglycerol. Last, the enzyme diacylglycerol O-acyltransferase synthesizes triacylglycerol from diacylglycerol and a fatty acyl-CoA.

Reactions and transport
1. NADH + Dihydroxyacetone phosphate + Hydrogen Ion => NAD + Glycerol 3-phosphate; enzyme: Glycerol-3-phosphate dehydrogenase [NAD(+)], cytoplasmic (GPD1)
2. Palmityl-CoA + Glycerol 3-phosphate => Coenzyme A + LPA(16:0/0:0); enzyme: Glycerol-3-phosphate acyltransferase 1, mitochondrial (GPAM)
3. LPA(16:0/0:0) + gamma-Linolenoyl-CoA => Coenzyme A + PA(16:0/18:3(6Z,9Z,12Z)); enzyme: 1-acyl-sn-glycerol-3-phosphate acyltransferase alpha (AGPAT1)
4. PA(16:0/18:3(6Z,9Z,12Z)) + Water => DG(16:0/18:3(6Z,9Z,12Z)/0:0) + Phosphate; enzyme: Phosphatidate phosphatase LPIN1 (LPIN1)
5. DG(16:0/18:3(6Z,9Z,12Z)/0:0) + Adrenoyl-CoA => Coenzyme A + TG(16:0/18:3(6Z,9Z,12Z)/22:4(7Z,10Z,13Z,16Z)); enzyme: Diacylglycerol O-acyltransferase 1 (DGAT1)

Linked pathways
Glycolysis via Dihydroxyacetone phosphate

Proteins
Glycerol-3-phosphate acyltransferase 1, mitochondrial (GPAM, Q9HCL2); Glycerol-3-phosphate dehydrogenase [NAD(+)], cytoplasmic (GPD1, P21695); 1-acyl-sn-glycerol-3-phosphate acyltransferase alpha (AGPAT1, Q99943); Diacylglycerol O-acyltransferase 1 (DGAT1, O75907); Phosphatidate phosphatase LPIN1 (LPIN1, Q14693)

Metabolites
Adrenoyl-CoA; Coenzyme A; DG(16:0/18:3(6Z,9Z,12Z)/0:0); Dihydroxyacetone phosphate; Glycerol 3-phosphate; Hydrogen Ion; LPA(16:0/0:0); NAD; NADH; PA(16:0/18:3(6Z,9Z,12Z)); Palmityl-CoA; Phosphate; TG(16:0/18:3(6Z,9Z,12Z)/22:4(7Z,10Z,13Z,16Z)); Water; gamma-Linolenoyl-CoA

References
PMID 18238778, PMID 21873652, PMID 16214399, PMID 8944226, PMID 24549054, PMID 7772607, PMID 14702039, PMID 17974005